importModel (LabFisUFV/lista-GEM): Lysine degradation
Organism: Yarrowia lipolytica CLIB122
18 reactions and 18 genes.

1. acetyl-CoA C-acetyltransferase, EC 2.3.1.9
   2 acetyl-CoA => acetoacetyl-CoA + CoA  (cytoplasm)
   Genes: YALI0B08536g or YALI0E11099g

2. acetyl-CoA C-acetyltransferase, EC 2.3.1.9
   2 acetyl-CoA => acetoacetyl-CoA + CoA  (mitochondrion)
   Genes: YALI0B08536g or YALI0E11099g

3. aldehyde dehydrogenase (acetylaldehyde, NAD), EC 1.2.1.5
   acetaldehyde + H2O + NAD => acetate + 2 H+ + NADH  (mitochondrion)
   Genes: YALI0C03025g or YALI0D07942g or YALI0E00264g or YALI0F04444g
   Note: Reaction included due to orthology with S. cerevisiae gene, added by getModelFromHomology

4. aldehyde dehydrogenase (acetylaldehyde, NADP), EC 1.2.1.5
   acetaldehyde + H2O + NADP(+) => acetate + 2 H+ + NADPH  (mitochondrion)
   Genes: YALI0C03025g or YALI0D07942g or YALI0E00264g or YALI0F04444g
   Note: Reaction included due to orthology with S. cerevisiae gene, added by getModelFromHomology

5. aldehyde dehydrogenase (indole-3-acetaldehyde, NAD), EC 1.2.1.5
   H2O + indol-3-ylacetaldehyde + NAD => 2 H+ + indole-3-acetate + NADH  (mitochondrion)
   Genes: YALI0C03025g or YALI0D07942g or YALI0E00264g or YALI0F04444g
   Note: Reaction included due to orthology with S. cerevisiae gene, added by getModelFromHomology

6. aldehyde dehydrogenase (indole-3-acetaldehyde, NADP), EC 1.2.1.5
   H2O + indol-3-ylacetaldehyde + NADP(+) => 2 H+ + indole-3-acetate + NADPH  (mitochondrion)
   Genes: YALI0C03025g or YALI0D07942g or YALI0E00264g or YALI0F04444g
   Note: Reaction included due to orthology with S. cerevisiae gene, added by getModelFromHomology

7. Aminobutyraldehyde dehydrogenase, EC 1.2.1.5
   4-aminobutanal + H2O + NAD => gamma-aminobutyrate + 2 H+ + NADH  (mitochondrion)
   Genes: YALI0C03025g or YALI0D07942g or YALI0E00264g or YALI0F04444g

8. saccharopine dehydrogenase (NADP, L-glutamate forming), EC 1.5.1.10
   H+ + L-allysine + L-glutamate + NADPH => H2O + L-saccharopine + NADP(+)  (cytoplasm)
   Genes: YALI0D22891g
   Note: Reaction included due to orthology and bidirectional BLAST with S. cerevisiae gene, added by getModelFromHomology

9. saccharopine dehydrogenase (NAD, L-lysine forming), EC 1.5.1.7
   H2O + L-saccharopine + NAD => 2-oxoglutarate + H+ + L-lysine + NADH  (cytoplasm)
   Genes: YALI0B15444g
   Note: Reaction included due to orthology and bidirectional BLAST with S. cerevisiae gene, added by getModelFromHomology

10. aldehyde dehydrogenase (acetaldehyde, NADP), EC 1.2.1.4
   acetaldehyde + H2O + NADP(+) => acetate + 2 H+ + NADPH  (cytoplasm)
   Genes: YALI0C03025g or YALI0D07942g or YALI0E00264g or YALI0F04444g
   Note: Reaction included due to orthology with S. cerevisiae gene, added by getModelFromHomology

11. aldehyde dehydrogenase (indole-3-acetaldehyde, NADP), EC 1.2.1.4
   H2O + indol-3-ylacetaldehyde + NADP(+) => 2 H+ + indole-3-acetate + NADPH  (cytoplasm)
   Genes: YALI0C03025g or YALI0D07942g or YALI0E00264g or YALI0F04444g
   Note: Reaction included due to orthology with S. cerevisiae gene, added by getModelFromHomology

12. succinate-semialdehyde dehydrogenase (NADP), EC 1.2.1.16
   H2O + NADP(+) + succinic semialdehyde => 2 H+ + NADPH + succinate  (cytoplasm)
   Genes: YALI0F26191g
   Note: Reaction included due to bidirectional BLAST with S. cerevisiae gene, added by getModelFromHomology

13. 2-oxoadipate dehydrogenase, EC 1.3.8.6
   2-oxoadipic acid + CoA + NAD => CO2 + NADH + glutaryl-CoA  (mitochondrion)
   Genes: YALI0F23749g
   Note: Manual curation from iYali4

14. crotonyl-CoA hydratase, EC 4.2.1.17
   H2O + crotonoyl-CoA <=> (S)-3-hydroxybutanoyl-CoA  (mitochondrion)
   Genes: YALI0B10406g
   Note: Manual curation from iYali4

15. (S)-3-Hydroxybutanoyl-CoA oxidoreductase, EC 1.1.1.35
   NAD + (S)-3-hydroxybutanoyl-CoA => acetoacetyl-CoA + H+ + NADH  (mitochondrion)
   Genes: YALI0C08811g
   Note: Manual curation from iYali4

16. glycine-cleavage complex (lipoamide), EC 1.2.4.2, 1.4.4.2, 1.8.1.4, 2.1.2.10, 2.3.1.61
   dihydrolipoamide + NAD => H+ + lipoamide + NADH  (mitochondrion)
   Genes: YALI0E00242g and YALI0F02849g and YALI0D20768g and YALI0A09856g
   Note: Reaction included due to orthology and bidirectional BLAST with S. cerevisiae gene, added by getModelFromHomology, manual curated grRules

17. oxoglutarate dehydrogenase (lipoamide), EC 1.2.4.2, 1.8.1.4, 2.3.1.61
   2-oxoglutarate + H+ + lipoamide => CO2 + S(8)-succinyldihydrolipoamide  (mitochondrion)
   Genes: YALI0E16929g and YALI0D20768g and YALI0E33517g
   Note: Reaction included due to bidirectional BLAST with S. cerevisiae gene, added by getModelFromHomology

18. oxoglutarate dehydrogenase (dihydrolipoamide S-succinyltransferase), EC 1.2.4.2, 1.8.1.4, 2.3.1.61
   CoA + S(8)-succinyldihydrolipoamide => dihydrolipoamide + succinyl-CoA  (mitochondrion)
   Genes: YALI0E16929g and YALI0D20768g and YALI0E33517g
   Note: Reaction included due to bidirectional BLAST with S. cerevisiae gene, added by getModelFromHomology